SRR9205943.asm1 (Gibbons-Lab/2021_microbiome_course_data): genome-scale metabolic model of an organism or community that the file does not name
File SRR9205943.asm1.xml.gz in the GitHub repository Gibbons-Lab/2021_microbiome_course_data.
Description: This model was built with CarveMe version 1.5.1

The model has 2639 reactions, 1618 metabolites and 760 genes. Metabolites by compartment: cytosol 1090, periplasm 279, extracellular space 249.
The model file names no subsystems; reactions are grouped by the subsystem or pathway that their identifiers have in BiGG, VMH, KEGG or MetaCyc, so a group may be only a fragment of its pathway.

Subsystems (reactions, genes):
- Exchange and demand reactions: 245, 0
- Transport, Inner Membrane: 223, 84
- Alternate Carbon Metabolism: 141, 114
- Transport: 138, 94
- Nucleotide Salvage Pathway: 126, 63
- Cofactor and Prosthetic Group Biosynthesis: 125, 108
- Glycerophospholipid metabolism: 110, 21
- PHAs Metabolism: 95, 3
- Transport, Outer Membrane Porin: 89, 5
- Fatty Acid Metabolism: 58, 12
- Inorganic Ion Transport and Metabolism: 54, 53
- Reactions with no subsystem: 46, 35
- Nucleotide Metabolism: 46, 20
- Cell Envelope Biosynthesis: 44, 32
- Transport, extracellular: 43, 29
- Transport, Outer Membrane: 41, 7
- Membrane Lipid Metabolism: 36, 15
- Murein Recycling: 34, 16
- Amino Acid Metabolism: 31, 20
- Arginine and proline metabolism: 31, 20
- Cholesterol degradation: 29, 2
- Glycolysis / Gluconeogenesis: 29, 46
- Purine and Pyrimidine Biosynthesis: 28, 33
- Methionine Metabolism: 27, 20
- Oxidative Phosphorylation: 25, 37
- Valine, leucine, and isoleucine metabolism: 21, 21
- Tyrosine, Tryptophan, and Phenylalanine Metabolism: 21, 27
- Pyrimidine metabolism: 21, 7
- Amino acids and related molecules: 20, 13
- Cofactor and Prosthetic Group Metabolism: 20, 24
- Histidine metabolism: 19, 16
- Pyruvate metabolism: 18, 24
- Folate Metabolism: 18, 19
- Cysteine Metabolism: 17, 23
- Butanoate metabolism: 17, 15
- Citric Acid Cycle: 16, 20
- Threonine and Lysine Metabolism: 15, 22
- Pentose phosphate pathway: 15, 18
- Nitrogen metabolism: 14, 11
- Transport, solvent extrusion: 14, 7
- Glycine and Serine Metabolism: 12, 17
- Starch and sucrose metabolism: 12, 9
- Lipid Metabolism: 11, 7
- Xenobiotic tolerance: 11, 4
- Murein Biosynthesis: 11, 8
- Purine metabolism: 10, 7
- ATP-driven transport: 10, 7
- Lysine metabolism: 9, 4
- Alanine and Aspartate Metabolism: 9, 15
- Carbohydrates and related molecules: 9, 6
- Fructose and mannose metabolism: 8, 12
- Carbohydrate Metabolism: 8, 5
- Glycine, serine and threonine metabolism: 8, 10
- Iron uptake and metabolism: 8, 4
- Polyprenyl Metabolism: 8, 4
- Valine, leucine and isoleucine degradation: 8, 8
- Glutamate metabolism: 8, 15
- Metabolite Repair: 8, 2
- Central Metabolism: 7, 9
- Nucleotides and nucleic acids: 7, 3
- Transport, ABC system: 7, 6
- Alternate Carbon, Levulinate Metabolism: 7, 2
- Energy Production and Conversion: 7, 6
- Nucleotides: 7, 7
- Transport of unknown mechanism: 7, 1
- Redox Metabolism: 7, 7
- Aromatic Compound degradation: 7, 4
- Fatty acid activation: 7, 4
- Secondary transporters: 6, 5
- Fatty Acid Degradation: 6, 6
- Selenoamino acid metabolism: 6, 6
- Folate biosynthesis: 6, 4
- Aromatic Compounds Degradation, B Ketoadipate pathway: 5, 0
- Lysine biosynthesis: 5, 4
- Thiamine metabolism: 5, 3
- TCA cycle: 5, 9
- Methylglyoxal Metabolism: 5, 7
- Alternate Carbon and Nitrogen source, Amines and Polyamines Metabolism: 5, 1
- 4 hydroxyphenylacetate catabolism: 5, 1
- Galactose metabolism: 5, 4
- Glyoxylate Metabolism: 5, 4
- Vitamins and Cofactor Biosynthesis: 5, 3
- NAD Metabolism: 5, 3
- Lipids: 4, 6
- Propanoate metabolism: 4, 4
- Alginate biosynthesis: 4, 2
- Heavy Metal Tolerance: 4, 4
- Energy Metabolism: 4, 3
- Membrane bioenergetics: 4, 4
- Sterol Biosynthesis: 4, 1
- Fatty acid synthesis: 4, 7
- Xylan Metabolism: 4, 2
- Anaplerotic Reactions: 4, 4
- Amino acid metabolism: Valine, Leucine and Isoleucine biosynthesis: 3, 3
- Riboflavin metabolism: 3, 4
- Other Amino Acid Metabolism: 3, 2
- Phenylalanine, tyrosine and tryptophan biosynthesis: 3, 4
- Sulfur metabolism: 3, 3
- Nicotinate and nicotinamide metabolism: 3, 2
- Glyoxylate and dicarboxylate metabolism: 3, 5
- One carbon pool by folate: 3, 4
- Oxidoreduction of electron transfer metabolites: 3, 4
- Terpenoid backbone biosynthesis: 3, 3
- Stickland Reaction: 3, 2
- Mannan Metabolism: 3, 1
- Inositol phosphate metabolism: 3, 3
- Pantothenate and CoA biosynthesis: 2, 2
- Ubiquinone and other terpenoid-quinone biosynthesis: 2, 2
- Benzoate degradation: 2, 1
- aminophosphonate metabolism: 2, 2
- Coenzymes and prosthetic groups: 2, 2
- Purine metabolism (De novo): 2, 2
- beta-Alanine metabolism: 2, 2
- ROS Detoxification: 2, 2
- Photosynthesis: 2, 2
- Glucan Metabolism: 2, 3
- Nitrite metabolism: 2, 2
- Tyrosine metabolism: 2, 1
- Channel-type facilitator: 2, 4
- Cell Wall/Membrane/Envelope Metabolism: 2, 2
- Biomass and maintenance functions: 2, 2
- Gluconeogenesis: 2, 1
- Vitamin B6 metabolism: 2, 1
- Inorganic polyphosphates metabolism: 2, 1
- Aminosugar metabolism: 2, 6
- Alternate Carbon: 1, 1
- Alternate Carbon, Butanediol Metabolism: 1, 2
- Amino acid metabolism: Cysteine and Methionine metabolism: 1, 1
- IMP Biosynthesis: 1, 2
- Glycerolipid metabolism: 1, 1
- Alanine, aspartate and glutamate metabolism: 1, 1
- Cell Envelope Biosynthesis, Cellulose Metabolism: 1, 1
- Other function: 1, 1
- Alternate Carbon and Nitrogen source, D Amino acids Metabolism: 1, 0
- Alternate Carbon and Nitrogen source, Ectoine Metabolism: 1, 1
- Pyrimidine Biosynthesis: 1, 1
- Pyrimidine catabolism: 1, 2
- Methionine Salvage: 1, 0
- Methane metabolism: 1, 2
- Phosphate and sulfur: 1, 0
- Cholesterol metabolism: 1, 3
- Lysine degradation: 1, 0
- Photorespiration/Glyoxylate Degredation: 1, 1
- Calvin cycle/Pentose phosphate pathway: 1, 1
- Glutathione metabolism: 1, 2
- Hydrogen production: 1, 2
- Teichoic acid biosynthesis: 1, 1
- Sulfite metabolism: 1, 0
- Aromatic Compounds Degradation, Toluene Pathway: 1, 0
- Citrate cycle (TCA cycle): 1, 1
- Fatty acid elongation: 1, 5
- L-alpha-aminoadipic acid (L-AAA) biosynthesis: 1, 0
- Laminarine Metabolism: 1, 2
- Membrane Metabolism: 1, 1
- Cofactor and Prosthetic Group Biosynthesis, Terpenoid backbone biosynthesis: 1, 1
- Cofactor biosynthesis: Folate biosynthesis: 1, 2
- Respiratory chain: 1, 5
- Other: 1, 0
- Aromatic Acid Breakdown: 1, 1
- Phenylalanine metabolism: 1, 0
- Aromatic Compounds Degradation, Phenylacetyl CoA Catabolom: 1, 0
- CoA Biosynthesis: 1, 1
- Translation: 1, 2
- Pyridoxine Metabolism: 1, 1
- Raffinose Metabolism: 1, 2
- Pentose and glucuronate interconversions: 1, 1
- Glycogen and sucrose metabolism: 1, 1
- FUM transport: 1, 1
- Thiamin Biosynthesis: 1, 1
- Tryptophan metabolism: 1, 5

Biomass reaction Biomass reaction: 0.000223 10-Formyltetrahydrofolate + 0.513689 L-Alanine + 0.000223 S-Adenosyl-L-methionine + 0.295792 L-Arginine + 0.241055 L-Asparagine + 0.241055 L-Aspartate + 54.1248 ATP + 0.005205 Calcium + 0.005205 Chloride + 0.000576 Coenzyme A + 0.0001 Co2+ + 0.133508 CTP + 0.000709 Copper + 0.09158 L-Cysteine + 0.026166 DATP + 0.027017 DCTP + 0.027017 DGTP + 0.026166 DTTP + 0.000223 Flavin adenine dinucleotide oxidized + 0.006715 Fe2+ + 0.007808 Iron (Fe3+) + 0.26316 L-Glutamine + 0.26316 L-Glutamate + 0.612638 Glycine + 0.215096 GTP + 48.6015 H2O + 0.094738 L-Histidine + 0.290529 L-Isoleucine + 0.195193 Potassium + 0.450531 L-Leucine + 0.343161 L-Lysine + 0.153686 L-Methionine + 0.008675 Magnesium + 0.000223 5,10-Methylenetetrahydrofolate + 0.000691 Manganese + 0.0001 Menaquinol 8 + 0.001831 Nicotinamide adenine dinucleotide + 0.000447 Nicotinamide adenine dinucleotide phosphate + 0.185265 L-Phenylalanine + 0.221055 L-Proline + 0.000223 Pyridoxal 5'-phosphate + 0.000223 Riboflavin C17H20N4O6 + 0.215792 L-Serine + 0.004338 Sulfate + 0.000223 5,6,7,8-Tetrahydrofolate + 0.000223 Thiamine diphosphate + 0.253687 L-Threonine + 0.056843 L-Tryptophan + 0.137896 L-Tyrosine + 0.1 Undecaprenyl-diphospho-N-acetylmuramoyl-(N-acetylglucosamine)-L-ala-D-glu-meso-2,6-diaminopimeloyl-D-ala-D-ala + 0.144104 UTP + 0.423162 L-Valine + 0.000341 Zinc => 53.95 ADP + 53.95 H+ + 53.9457 Phosphate + 0.773903 Diphosphate